Glutamate metabolism in Saccharomyces cerevisiae S288C
Subsystem of Results_151012_ethanol_0.25_iMM904_NADcorrected_1127_FTHFLm_YPEtoh (tlawrence3/Tasmanian-Devil), a genome-scale metabolic model of Saccharomyces cerevisiae S288C. It holds 7 reactions and 7 genes.
The model file names no subsystems; reactions are grouped by the subsystem or pathway that their identifiers have in BiGG, VMH, KEGG or MetaCyc, so a group may be only a fragment of its pathway.

- 1 Pyrroline 5 carboxylate + 2 H2O + NAD+ → L_Glutamate + H + Nicotinamide adenine dinucleotide reduced in the mitochondrion. 1 pyrroline 5 carboxylate dehydrogenase  mitochondrial (EC 1.2.1.88, 1.5.1.12), no gene assigned.
- N Acetyl D glucosamine 1 phosphate + H + UTP ⇌ Diphosphate + UDP N acetyl D galactosamine in the cytosol. UDP N acetylglucosamine diphosphorylase (EC 2.7.7.23), encoded by QRI1 [YDL103C].
- UDP N acetyl D galactosamine → Chitin monomer + H + UDP in the cytosol. Chitin synthase, encoded by CHS1 [YNL192W] or CHS2 [YBR038W] or CHS3 [YBR023C].
- ATP + L_Glutamate + Ammonium → ADP + L_Glutamine + H + Phosphate in the cytosol. Glutamine synthetase (EC 6.3.1.2), encoded by GLN1 [YPR035W].
- L_Glutamine + H2O → L_Glutamate + Ammonium in the cytosol. Glutaminase (EC 1.4.1.13, 1.4.7.1, 3.5.1.2), no gene assigned.
- L_Glutamate + H → 4_Aminobutanoate + CO2 in the cytosol. Glutamate Decarboxylase (EC 4.1.1.15), encoded by GAD1 [YMR250W].
- L_Glutamate + H2O + NAD+ → 2_Oxoglutarate + H + Nicotinamide adenine dinucleotide reduced + Ammonium in the cytosol. Glutamate dehydrogenase  NAD (EC 1.4.1.2, 1.4.1.3, 1.4.1.4), encoded by GDH2 [YDL215C].

Genes: CHS1, CHS2, CHS3, GLN1, GAD1, GDH2, QRI1